Lactobacillus taiwanensis strain 111m (Tjmoutinho/Lactobacillus): Pyrimidine metabolism
Organism: Lactobacillus taiwanensis
37 reactions and 33 genes.
The model file names no subsystems; reactions are grouped by the subsystem or pathway that their identifiers have in BiGG, VMH, KEGG or MetaCyc, so a group may be only a fragment of its pathway.

- ATP + CMP + H+ <-> ADP + CDP in the cytosol. ATP:CMP phosphotransferase (EC 2.7.4.14, 2.7.4.25), encoded by 508451_._18_._peg_._1254.
- CDP + trdrd -> H2O + dCDP + trdox in the cytosol. 2'-Deoxycytidine diphosphate:oxidized-thioredoxin 2'-oxidoreductase (EC 1.17.4.1), encoded by 508451_._18_._peg_._1792.
- ATP + H+ + dCMP <-> ADP + dCDP in the cytosol. ATP:dCMP phosphotransferase (EC 2.7.4.14, 2.7.4.25), encoded by 508451_._18_._peg_._1254.
- NADPH + H+ + trdox <-> NADP + trdrd in the cytosol. NADPH:oxidized-thioredoxin oxidoreductase (EC 1.6.4.5, 1.8.1.9), encoded by 508451_._18_._peg_._1555 or 508451_._18_._peg_._717.
- CTP + trdrd -> H2O + dCTP + trdox in the cytosol. 2'-Deoxyuridine 5'-triphosphate:oxydized-thioredoxin 2'-oxidoreductase (EC 1.17.4.2), encoded by 508451_._18_._peg_._769.
- 2 H2O + dCTP <-> PPi + NH3 + H+ + dUMP in the cytosol. dCTP aminohydrolase (dUMP-forming) (EC 3.5.4.30), encoded by 508451_._18_._peg_._106.
- ATP + Deoxyuridine <-> ADP + H+ + dUMP in the cytosol. ATP:deoxyuridine 5'-phosphotransferase (EC 2.7.1.21), encoded by 508451_._18_._peg_._1901.
- ATP + H+ + dUMP <-> ADP + dUDP in the cytosol. ATP:dUMP phosphotransferase (EC 2.7.4.4, 2.7.4.9), encoded by 508451_._18_._peg_._290.
- 5-10-Methylenetetrahydrofolate + dUMP -> dTMP + Dihydrofolate in the cytosol. 5,10-Methylenetetrahydrofolate:dUMP C-methyltransferase (EC 2.1.1.45), encoded by 508451_._18_._peg_._218.
- ATP + Thymidine <-> ADP + H+ + dTMP in the cytosol. ATP:thymidine 5'-phosphotransferase (EC 2.7.1.21), encoded by 508451_._18_._peg_._1901.
- ATP + H+ + dTMP <-> ADP + dTDP in the cytosol. ATP:dTMP phosphotransferase (EC 2.7.4.12, 2.7.4.13, 2.7.4.9), encoded by 508451_._18_._peg_._646.
- UTP + trdrd -> H2O + dUTP + trdox in the cytosol. 2'-Deoxyuridine 5'-triphosphate:oxydized-thioredoxin 2'-oxidoreductase (EC 1.17.4.2), encoded by 508451_._18_._peg_._769.
- H2O + dUTP -> PPi + 2 H+ + dUMP in the cytosol. dUTP nucleotidohydrolase (EC 3.6.1.19, 3.6.1.23), encoded by 508451_._18_._peg_._609.
- UDP + trdrd -> H2O + dUDP + trdox in the cytosol. 2'-Deoxyuridine 5'-diphosphate:oxidized-thioredoxin 2'-oxidoreductase (EC 1.17.4.1), encoded by 508451_._18_._peg_._1792.
- H2O + H+ + dCMP -> NH3 + dUMP in the cytosol. dCMP aminohydrolase (EC 3.5.4.12), encoded by 508451_._18_._peg_._451.
- PRPP + Orotate -> PPi + H+ + Orotidylic acid in the cytosol. Orotidine-5'-phosphate:diphosphate phospho-alpha-D-ribosyl-transferase (EC 2.4.2.10), encoded by 508451_._18_._peg_._152.
- H+ + Orotidylic acid -> CO2 + UMP in the cytosol. orotidine-5'-phosphate carboxy-lyase (UMP-forming) (EC 4.1.1.23), encoded by 508451_._18_._peg_._151.
- GTP + Uridine <-> GDP + H+ + UMP in the cytosol. GTP:uridine 5'-phosphotransferase (EC 2.7.1.48), encoded by 508451_._18_._peg_._1423.
- ATP + H+ + UMP <-> ADP + UDP in the cytosol. ATP:UMP phosphotransferase (EC 2.7.4.14, 2.7.4.22, 2.7.4.4), encoded by 508451_._18_._peg_._568 or 508451_._18_._peg_._290.
- ATP + Uridine <-> ADP + H+ + UMP in the cytosol. ATP:uridine 5'-phosphotransferase (EC 2.7.1.48), encoded by 508451_._18_._peg_._1423.
- ITP + Uridine <-> H+ + IDP + UMP in the cytosol. ITP:uridine 5'-phosphotransferase (EC 2.7.1.48), encoded by 508451_._18_._peg_._1423.
- ITP + Cytidine <-> CMP + H+ + IDP in the cytosol. ITP:cytidine 5'-phosphotransferase (EC 2.7.1.48), encoded by 508451_._18_._peg_._1254.
- H2O + S-Dihydroorotate <-> H+ + N-Carbamoyl-L-aspartate in the cytosol. (S)-Dihydroorotate amidohydrolase (EC 3.5.2.3), encoded by 508451_._18_._peg_._147.
- GTP + Cytidine <-> GDP + CMP + H+ in the cytosol. GTP:cytidine 5'-phosphotransferase (EC 2.7.1.-, 2.7.1.48), encoded by 508451_._18_._peg_._1423.
- H2O + 2',3'-Cyclic CMP -> H+ + 3'-CMP in the cytosol. 2',3'-Cyclic CMP 3'-nucleotidohydrolase (EC 3.1.4.16), encoded by 508451_._18_._peg_._1267.
- H2O + 2',3'-Cyclic UMP -> H+ + 3'-UMP in the cytosol. 2',3'-Cyclic UMP 3'-nucleotidohydrolase (EC 3.1.4.16), encoded by 508451_._18_._peg_._1267.
- H2O + ATP + L-Glutamine + UTP -> ADP + Phosphate + L-Glutamate + CTP + 2 H+ in the cytosol. UTP:L-glutamine amido-ligase (ADP-forming) (EC 6.3.4.2), encoded by 508451_._18_._peg_._475.
- ATP + NH3 + UTP <-> ADP + Phosphate + CTP + 2 H+ in the cytosol. UTP:ammonia ligase(ADP-forming) (EC 6.3.4.2), encoded by 508451_._18_._peg_._475.
- H2O + 2 ATP + L-Glutamine + H2CO3 -> 2 ADP + Phosphate + L-Glutamate + 2 H+ + Carbamoylphosphate in the cytosol. hydrogen-carbonate:L-glutamine amido-ligase (ADP-forming, carbamate-phosphorylating) (EC 6.3.5.5), encoded by (508451_._18_._peg_._145 or 508451_._18_._peg_._66) and (508451_._18_._peg_._146 or 508451_._18_._peg_._67).
- L-Aspartate + Carbamoylphosphate -> Phosphate + H+ + N-Carbamoyl-L-aspartate in the cytosol. Carbamoyl-phosphate:L-aspartate carbamoyltransferase (EC 2.1.3.2), encoded by 508451_._18_._peg_._148.
- ATP + Cytidine <-> ADP + CMP + H+ in the cytosol. ATP:cytidine 5'-phosphotransferase (EC 2.7.1.-, 2.7.1.213, 2.7.1.48), encoded by 508451_._18_._peg_._1423.
- UTP + Cytidine <-> UDP + CMP + H+ in the cytosol. UTP:cytidine 5'-phosphotransferase (EC 2.7.1.48), encoded by 508451_._18_._peg_._1423.
- H2O + H+ + Deoxycytidine -> NH3 + Deoxyuridine in the cytosol. Deoxycytidine aminohydrolase (EC 3.5.4.14, 3.5.4.5), encoded by 508451_._18_._peg_._106 or 508451_._18_._peg_._297.
- H2O + H+ + Cytidine -> NH3 + Uridine in the cytosol. Cytidine aminohydrolase (EC 3.5.4.5), encoded by 508451_._18_._peg_._106 or 508451_._18_._peg_._297.
- Phosphate + Uridine <-> Uracil + Ribose 1-phosphate in the cytosol. Uridine:phosphate alpha-D-ribosyltransferase (EC 2.4.2.2, 2.4.2.3), encoded by 508451_._18_._peg_._98 or 508451_._18_._peg_._99.
- Uracil + ribose-5-phosphate -> H2O + Pseudouridine 5'-phosphate in the cytosol. uracil hydro-lyase (adding D-ribose 5-phosphate;pseudouridine-5'-phosphate-forming) (EC 3.2.-.-, 4.2.1.70), encoded by 508451_._18_._peg_._1257 and 508451_._18_._peg_._1928 and 508451_._18_._peg_._68.
- Uracil + PRPP -> PPi + H+ + UMP in the cytosol. UMP:diphosphate phospho-alpha-D-ribosyltransferase (EC 2.4.2.9), encoded by (508451_._18_._peg_._144 or 508451_._18_._peg_._149) and 508451_._18_._peg_._1905.

Genes: 508451_._18_._peg_._1254, 508451_._18_._peg_._769, 508451_._18_._peg_._151, 508451_._18_._peg_._451, 508451_._18_._peg_._152, 508451_._18_._peg_._147, 508451_._18_._peg_._1423, 508451_._18_._peg_._1267, 508451_._18_._peg_._1901, 508451_._18_._peg_._1257, 508451_._18_._peg_._1928, 508451_._18_._peg_._68, 508451_._18_._peg_._144, 508451_._18_._peg_._149, 508451_._18_._peg_._1905, 508451_._18_._peg_._475, 508451_._18_._peg_._148, 508451_._18_._peg_._145, 508451_._18_._peg_._66, 508451_._18_._peg_._146, 508451_._18_._peg_._67, 508451_._18_._peg_._106, 508451_._18_._peg_._98, 508451_._18_._peg_._99, 508451_._18_._peg_._290, 508451_._18_._peg_._297, 508451_._18_._peg_._1792, 508451_._18_._peg_._568, 508451_._18_._peg_._609, 508451_._18_._peg_._646, 508451_._18_._peg_._1555, 508451_._18_._peg_._717, 508451_._18_._peg_._218